946_or_mb1_mdr_rdr_dp_mb2_lib_bz_fix (JorgeAEP/JorgeEspejel_MasterThesis): Redox Metabolism
Organism: an organism or community that the file does not name
5 reactions and 5 genes.
The model file names no subsystems; reactions are grouped by the subsystem or pathway that their identifiers have in BiGG, VMH, KEGG or MetaCyc, so a group may be only a fragment of its pathway.

1. Aldehyde dehydrogenase  formaldehyde  NAD, EC 1.2.1.46
   Formaldehyde + H2O + NAD+ => Formate + 2 H+ + NADH  (cytosol)
   Genes: DJGOON_00802

2. CYTBD2
   2 H+ [cytosol] + Menaquinol 8 [cytosol] + 0.5 O2 [cytosol] => H2O [cytosol] + 2 H+ [extracellular space] + Menaquinone 8 [cytosol]
   Genes: DJGOON_00712

3. Nitronate Monooxygenase
   Ethanolamine + Reduced FMN + O2 => Acetaldehyde + FMN + Nitrite + 6 H+  (cytosol)
   Genes: DJGOON_05164

4. CMCBTFL
   Carboxymycobactin T (R=8 carbon, final carbon is carboxyl group) [cytosol] + Iron (Fe3+) [extracellular space] => Iron(III) chelated carboxymycobactin T (R=8 carbon, final carbon is carboxyl group) [cytosol]
   Genes: DJGOON_05017 and DJGOON_06280

5. CMCBTFU
   Iron(III) chelated carboxymycobactin T (R=8 carbon, final carbon is carboxyl group) => Iron (Fe3+) + Carboxymycobactin T (R=8 carbon, final carbon is carboxyl group)  (cytosol)
   Genes: DJGOON_05017 and DJGOON_06280